modelSCE_Glucoseoxidase (edkerk/pcSecYeastSpecies): Transport (part 12 of 47)
Organism: Saccharomyces cerevisiae S288C
9745 reactions and 290 genes.
The model file names no subsystems; reactions are grouped by the subsystem or pathway that their identifiers have in BiGG, VMH, KEGG or MetaCyc, so a group may be only a fragment of its pathway.

2743. r_2918_fwd_complex_formation
   YNR008W_folding [endoplasmic reticulum] -> r_2918_fwd_complex [cytoplasm]

2744. r_2918_rvs_complex_formation
   YNR008W_folding [endoplasmic reticulum] -> r_2918_rvs_complex [cytoplasm]

2745. r_2919_fwd_complex_formation
   YNR008W_folding [endoplasmic reticulum] -> r_2919_fwd_complex [cytoplasm]

2746. r_2919_rvs_complex_formation
   YNR008W_folding [endoplasmic reticulum] -> r_2919_rvs_complex [cytoplasm]

2747. r_2920_fwd_complex_formation
   YNR008W_folding [endoplasmic reticulum] -> r_2920_fwd_complex [cytoplasm]

2748. r_2920_rvs_complex_formation
   YNR008W_folding [endoplasmic reticulum] -> r_2920_rvs_complex [cytoplasm]

2749. r_2921_fwd_complex_formation
   YNR008W_folding [endoplasmic reticulum] -> r_2921_fwd_complex [cytoplasm]

2750. r_2921_rvs_complex_formation
   YNR008W_folding [endoplasmic reticulum] -> r_2921_rvs_complex [cytoplasm]

2751. r_2922_fwd_complex_formation
   YNR008W_folding [endoplasmic reticulum] -> r_2922_fwd_complex [cytoplasm]

2752. r_2922_rvs_complex_formation
   YNR008W_folding [endoplasmic reticulum] -> r_2922_rvs_complex [cytoplasm]

2753. r_2923_fwd_complex_formation
   YNR008W_folding [endoplasmic reticulum] -> r_2923_fwd_complex [cytoplasm]

2754. r_2923_rvs_complex_formation
   YNR008W_folding [endoplasmic reticulum] -> r_2923_rvs_complex [cytoplasm]

2755. r_2924_fwd_complex_formation
   YNR008W_folding [endoplasmic reticulum] -> r_2924_fwd_complex [cytoplasm]

2756. r_2924_rvs_complex_formation
   YNR008W_folding [endoplasmic reticulum] -> r_2924_rvs_complex [cytoplasm]

2757. r_2925_fwd_complex_formation
   YNR008W_folding [endoplasmic reticulum] -> r_2925_fwd_complex [cytoplasm]

2758. r_2925_rvs_complex_formation
   YNR008W_folding [endoplasmic reticulum] -> r_2925_rvs_complex [cytoplasm]

2759. r_2926_fwd_complex_formation
   YNR008W_folding [endoplasmic reticulum] -> r_2926_fwd_complex [cytoplasm]

2760. r_2926_rvs_complex_formation
   YNR008W_folding [endoplasmic reticulum] -> r_2926_rvs_complex [cytoplasm]

2761. r_2927_fwd_complex_formation
   YNR008W_folding [endoplasmic reticulum] -> r_2927_fwd_complex [cytoplasm]

2762. r_2927_rvs_complex_formation
   YNR008W_folding [endoplasmic reticulum] -> r_2927_rvs_complex [cytoplasm]

2763. r_2928_fwd_complex_formation
   YNR008W_folding [endoplasmic reticulum] -> r_2928_fwd_complex [cytoplasm]

2764. r_2928_rvs_complex_formation
   YNR008W_folding [endoplasmic reticulum] -> r_2928_rvs_complex [cytoplasm]

2765. r_2929_fwd_complex_formation
   YNR008W_folding [endoplasmic reticulum] -> r_2929_fwd_complex [cytoplasm]

2766. r_2929_rvs_complex_formation
   YNR008W_folding [endoplasmic reticulum] -> r_2929_rvs_complex [cytoplasm]

2767. r_2930_fwd_complex_formation
   YNR008W_folding [endoplasmic reticulum] -> r_2930_fwd_complex [cytoplasm]

2768. r_2930_rvs_complex_formation
   YNR008W_folding [endoplasmic reticulum] -> r_2930_rvs_complex [cytoplasm]

2769. r_2931_fwd_complex_formation
   YNR008W_folding [endoplasmic reticulum] -> r_2931_fwd_complex [cytoplasm]

2770. r_2931_rvs_complex_formation
   YNR008W_folding [endoplasmic reticulum] -> r_2931_rvs_complex [cytoplasm]

2771. r_2932_fwd_complex_formation
   YNR008W_folding [endoplasmic reticulum] -> r_2932_fwd_complex [cytoplasm]

2772. r_2932_rvs_complex_formation
   YNR008W_folding [endoplasmic reticulum] -> r_2932_rvs_complex [cytoplasm]

2773. r_2933_fwd_complex_formation
   YNR008W_folding [endoplasmic reticulum] -> r_2933_fwd_complex [cytoplasm]

2774. r_2933_rvs_complex_formation
   YNR008W_folding [endoplasmic reticulum] -> r_2933_rvs_complex [cytoplasm]

2775. r_2934_fwd_complex_formation
   YNR008W_folding [endoplasmic reticulum] -> r_2934_fwd_complex [cytoplasm]

2776. r_2934_rvs_complex_formation
   YNR008W_folding [endoplasmic reticulum] -> r_2934_rvs_complex [cytoplasm]

2777. r_2935_fwd_complex_formation
   YNR008W_folding [endoplasmic reticulum] -> r_2935_fwd_complex [cytoplasm]

2778. r_2935_rvs_complex_formation
   YNR008W_folding [endoplasmic reticulum] -> r_2935_rvs_complex [cytoplasm]

2779. r_2936_fwd_complex_formation
   YNR008W_folding [endoplasmic reticulum] -> r_2936_fwd_complex [cytoplasm]

2780. r_2936_rvs_complex_formation
   YNR008W_folding [endoplasmic reticulum] -> r_2936_rvs_complex [cytoplasm]

2781. r_2937_fwd_complex_formation
   YNR008W_folding [endoplasmic reticulum] -> r_2937_fwd_complex [cytoplasm]

2782. r_2937_rvs_complex_formation
   YNR008W_folding [endoplasmic reticulum] -> r_2937_rvs_complex [cytoplasm]

2783. r_2938_fwd_complex_formation
   YNR008W_folding [endoplasmic reticulum] -> r_2938_fwd_complex [cytoplasm]

2784. r_2938_rvs_complex_formation
   YNR008W_folding [endoplasmic reticulum] -> r_2938_rvs_complex [cytoplasm]

2785. r_2939_fwd_complex_formation
   YNR008W_folding [endoplasmic reticulum] -> r_2939_fwd_complex [cytoplasm]

2786. r_2939_rvs_complex_formation
   YNR008W_folding [endoplasmic reticulum] -> r_2939_rvs_complex [cytoplasm]

2787. r_2940_fwd_complex_formation
   YNR008W_folding [endoplasmic reticulum] -> r_2940_fwd_complex [cytoplasm]

2788. r_2940_rvs_complex_formation
   YNR008W_folding [endoplasmic reticulum] -> r_2940_rvs_complex [cytoplasm]

2789. r_2941_fwd_complex_formation
   YNR008W_folding [endoplasmic reticulum] -> r_2941_fwd_complex [cytoplasm]

2790. r_2941_rvs_complex_formation
   YNR008W_folding [endoplasmic reticulum] -> r_2941_rvs_complex [cytoplasm]

2791. r_2942_fwd_complex_formation
   YNR008W_folding [endoplasmic reticulum] -> r_2942_fwd_complex [cytoplasm]

2792. r_2942_rvs_complex_formation
   YNR008W_folding [endoplasmic reticulum] -> r_2942_rvs_complex [cytoplasm]

2793. r_2943_fwd_complex_formation
   YNR008W_folding [endoplasmic reticulum] -> r_2943_fwd_complex [cytoplasm]

2794. r_2943_rvs_complex_formation
   YNR008W_folding [endoplasmic reticulum] -> r_2943_rvs_complex [cytoplasm]

2795. r_2944_fwd_complex_formation
   YNR008W_folding [endoplasmic reticulum] -> r_2944_fwd_complex [cytoplasm]

2796. r_2944_rvs_complex_formation
   YNR008W_folding [endoplasmic reticulum] -> r_2944_rvs_complex [cytoplasm]

2797. r_2945_fwd_complex_formation
   YNR008W_folding [endoplasmic reticulum] -> r_2945_fwd_complex [cytoplasm]

2798. r_2945_rvs_complex_formation
   YNR008W_folding [endoplasmic reticulum] -> r_2945_rvs_complex [cytoplasm]

2799. r_2946_fwd_complex_formation
   YNR008W_folding [endoplasmic reticulum] -> r_2946_fwd_complex [cytoplasm]

2800. r_2946_rvs_complex_formation
   YNR008W_folding [endoplasmic reticulum] -> r_2946_rvs_complex [cytoplasm]

2801. r_2947_fwd_complex_formation
   YNR008W_folding [endoplasmic reticulum] -> r_2947_fwd_complex [cytoplasm]

2802. r_2947_rvs_complex_formation
   YNR008W_folding [endoplasmic reticulum] -> r_2947_rvs_complex [cytoplasm]

2803. r_2948_fwd_complex_formation
   YNR008W_folding [endoplasmic reticulum] -> r_2948_fwd_complex [cytoplasm]

2804. r_2948_rvs_complex_formation
   YNR008W_folding [endoplasmic reticulum] -> r_2948_rvs_complex [cytoplasm]

2805. r_2949_fwd_complex_formation
   YNR008W_folding [endoplasmic reticulum] -> r_2949_fwd_complex [cytoplasm]

2806. r_2949_rvs_complex_formation
   YNR008W_folding [endoplasmic reticulum] -> r_2949_rvs_complex [cytoplasm]

2807. r_2950_fwd_complex_formation
   YNR008W_folding [endoplasmic reticulum] -> r_2950_fwd_complex [cytoplasm]

2808. r_2950_rvs_complex_formation
   YNR008W_folding [endoplasmic reticulum] -> r_2950_rvs_complex [cytoplasm]

2809. r_2951_fwd_complex_formation
   YNR008W_folding [endoplasmic reticulum] -> r_2951_fwd_complex [cytoplasm]

2810. r_2951_rvs_complex_formation
   YNR008W_folding [endoplasmic reticulum] -> r_2951_rvs_complex [cytoplasm]

2811. r_2952_fwd_complex_formation
   YNR008W_folding [endoplasmic reticulum] -> r_2952_fwd_complex [cytoplasm]

2812. r_2952_rvs_complex_formation
   YNR008W_folding [endoplasmic reticulum] -> r_2952_rvs_complex [cytoplasm]

2813. r_2953_fwd_complex_formation
   YNR008W_folding [endoplasmic reticulum] -> r_2953_fwd_complex [cytoplasm]

2814. r_2953_rvs_complex_formation
   YNR008W_folding [endoplasmic reticulum] -> r_2953_rvs_complex [cytoplasm]

2815. r_2954_fwd_complex_formation
   YNR008W_folding [endoplasmic reticulum] -> r_2954_fwd_complex [cytoplasm]

2816. r_2954_rvs_complex_formation
   YNR008W_folding [endoplasmic reticulum] -> r_2954_rvs_complex [cytoplasm]

2817. r_2955_fwd_complex_formation
   YNR008W_folding [endoplasmic reticulum] -> r_2955_fwd_complex [cytoplasm]

2818. r_2955_rvs_complex_formation
   YNR008W_folding [endoplasmic reticulum] -> r_2955_rvs_complex [cytoplasm]

2819. r_2956_fwd_complex_formation
   YNR008W_folding [endoplasmic reticulum] -> r_2956_fwd_complex [cytoplasm]

2820. r_2956_rvs_complex_formation
   YNR008W_folding [endoplasmic reticulum] -> r_2956_rvs_complex [cytoplasm]

2821. r_2957_fwd_complex_formation
   YNR008W_folding [endoplasmic reticulum] -> r_2957_fwd_complex [cytoplasm]

2822. r_2957_rvs_complex_formation
   YNR008W_folding [endoplasmic reticulum] -> r_2957_rvs_complex [cytoplasm]

2823. r_2958_fwd_complex_formation
   YNR008W_folding [endoplasmic reticulum] -> r_2958_fwd_complex [cytoplasm]

2824. r_2958_rvs_complex_formation
   YNR008W_folding [endoplasmic reticulum] -> r_2958_rvs_complex [cytoplasm]

2825. r_2959_fwd_complex_formation
   YNR008W_folding [endoplasmic reticulum] -> r_2959_fwd_complex [cytoplasm]

2826. r_2959_rvs_complex_formation
   YNR008W_folding [endoplasmic reticulum] -> r_2959_rvs_complex [cytoplasm]

2827. r_2960_fwd_complex_formation
   YNR008W_folding [endoplasmic reticulum] -> r_2960_fwd_complex [cytoplasm]

2828. r_2960_rvs_complex_formation
   YNR008W_folding [endoplasmic reticulum] -> r_2960_rvs_complex [cytoplasm]

2829. r_2961_fwd_complex_formation
   YNR008W_folding [endoplasmic reticulum] -> r_2961_fwd_complex [cytoplasm]

2830. r_2961_rvs_complex_formation
   YNR008W_folding [endoplasmic reticulum] -> r_2961_rvs_complex [cytoplasm]

2831. r_2962_fwd_complex_formation
   YNR008W_folding [endoplasmic reticulum] -> r_2962_fwd_complex [cytoplasm]

2832. r_2962_rvs_complex_formation
   YNR008W_folding [endoplasmic reticulum] -> r_2962_rvs_complex [cytoplasm]

2833. r_2963_fwd_complex_formation
   YNR008W_folding [endoplasmic reticulum] -> r_2963_fwd_complex [cytoplasm]

2834. r_2963_rvs_complex_formation
   YNR008W_folding [endoplasmic reticulum] -> r_2963_rvs_complex [cytoplasm]

2835. r_2964_fwd_complex_formation
   YNR008W_folding [endoplasmic reticulum] -> r_2964_fwd_complex [cytoplasm]

2836. r_2964_rvs_complex_formation
   YNR008W_folding [endoplasmic reticulum] -> r_2964_rvs_complex [cytoplasm]

2837. r_2965_fwd_complex_formation
   YNR008W_folding [endoplasmic reticulum] -> r_2965_fwd_complex [cytoplasm]

2838. r_2965_rvs_complex_formation
   YNR008W_folding [endoplasmic reticulum] -> r_2965_rvs_complex [cytoplasm]

2839. r_2966_fwd_complex_formation
   YNR008W_folding [endoplasmic reticulum] -> r_2966_fwd_complex [cytoplasm]

2840. r_2966_rvs_complex_formation
   YNR008W_folding [endoplasmic reticulum] -> r_2966_rvs_complex [cytoplasm]

2841. r_2967_fwd_complex_formation
   YNR008W_folding [endoplasmic reticulum] -> r_2967_fwd_complex [cytoplasm]

2842. r_2967_rvs_complex_formation
   YNR008W_folding [endoplasmic reticulum] -> r_2967_rvs_complex [cytoplasm]

2843. r_2968_fwd_complex_formation
   YNR008W_folding [endoplasmic reticulum] -> r_2968_fwd_complex [cytoplasm]

2844. r_2968_rvs_complex_formation
   YNR008W_folding [endoplasmic reticulum] -> r_2968_rvs_complex [cytoplasm]

2845. r_2969_fwd_complex_formation
   YNR008W_folding [endoplasmic reticulum] -> r_2969_fwd_complex [cytoplasm]

2846. r_2969_rvs_complex_formation
   YNR008W_folding [endoplasmic reticulum] -> r_2969_rvs_complex [cytoplasm]

2847. r_2970_fwd_complex_formation
   YNR008W_folding [endoplasmic reticulum] -> r_2970_fwd_complex [cytoplasm]

2848. r_2970_rvs_complex_formation
   YNR008W_folding [endoplasmic reticulum] -> r_2970_rvs_complex [cytoplasm]

2849. r_2971_fwd_complex_formation
   YNR008W_folding [endoplasmic reticulum] -> r_2971_fwd_complex [cytoplasm]

2850. r_2971_rvs_complex_formation
   YNR008W_folding [endoplasmic reticulum] -> r_2971_rvs_complex [cytoplasm]

2851. r_2972_fwd_complex_formation
   YNR008W_folding [endoplasmic reticulum] -> r_2972_fwd_complex [cytoplasm]

2852. r_2972_rvs_complex_formation
   YNR008W_folding [endoplasmic reticulum] -> r_2972_rvs_complex [cytoplasm]

2853. r_2973_fwd_complex_formation
   YNR008W_folding [endoplasmic reticulum] -> r_2973_fwd_complex [cytoplasm]

2854. r_2973_rvs_complex_formation
   YNR008W_folding [endoplasmic reticulum] -> r_2973_rvs_complex [cytoplasm]

2855. r_2974_fwd_complex_formation
   YNR008W_folding [endoplasmic reticulum] -> r_2974_fwd_complex [cytoplasm]

2856. r_2974_rvs_complex_formation
   YNR008W_folding [endoplasmic reticulum] -> r_2974_rvs_complex [cytoplasm]

2857. r_2975_fwd_complex_formation
   YNR008W_folding [endoplasmic reticulum] -> r_2975_fwd_complex [cytoplasm]

2858. r_2975_rvs_complex_formation
   YNR008W_folding [endoplasmic reticulum] -> r_2975_rvs_complex [cytoplasm]

2859. r_2976_fwd_complex_formation
   YNR008W_folding [endoplasmic reticulum] -> r_2976_fwd_complex [cytoplasm]

2860. r_2976_rvs_complex_formation
   YNR008W_folding [endoplasmic reticulum] -> r_2976_rvs_complex [cytoplasm]

2861. r_2977_fwd_complex_formation
   YNR008W_folding [endoplasmic reticulum] -> r_2977_fwd_complex [cytoplasm]

2862. r_2977_rvs_complex_formation
   YNR008W_folding [endoplasmic reticulum] -> r_2977_rvs_complex [cytoplasm]

2863. r_2978_fwd_complex_formation
   YNR008W_folding [endoplasmic reticulum] -> r_2978_fwd_complex [cytoplasm]

2864. r_2978_rvs_complex_formation
   YNR008W_folding [endoplasmic reticulum] -> r_2978_rvs_complex [cytoplasm]

2865. r_2979_fwd_complex_formation
   YNR008W_folding [endoplasmic reticulum] -> r_2979_fwd_complex [cytoplasm]

2866. r_2979_rvs_complex_formation
   YNR008W_folding [endoplasmic reticulum] -> r_2979_rvs_complex [cytoplasm]

2867. r_2980_fwd_complex_formation
   YNR008W_folding [endoplasmic reticulum] -> r_2980_fwd_complex [cytoplasm]

2868. r_2980_rvs_complex_formation
   YNR008W_folding [endoplasmic reticulum] -> r_2980_rvs_complex [cytoplasm]

2869. r_2981_fwd_complex_formation
   YNR008W_folding [endoplasmic reticulum] -> r_2981_fwd_complex [cytoplasm]

2870. r_2981_rvs_complex_formation
   YNR008W_folding [endoplasmic reticulum] -> r_2981_rvs_complex [cytoplasm]

2871. r_2982_fwd_complex_formation
   YNR008W_folding [endoplasmic reticulum] -> r_2982_fwd_complex [cytoplasm]

2872. r_2982_rvs_complex_formation
   YNR008W_folding [endoplasmic reticulum] -> r_2982_rvs_complex [cytoplasm]

2873. r_2983_fwd_complex_formation
   YNR008W_folding [endoplasmic reticulum] -> r_2983_fwd_complex [cytoplasm]

2874. r_2983_rvs_complex_formation
   YNR008W_folding [endoplasmic reticulum] -> r_2983_rvs_complex [cytoplasm]

2875. r_2984_fwd_complex_formation
   YNR008W_folding [endoplasmic reticulum] -> r_2984_fwd_complex [cytoplasm]

2876. r_2984_rvs_complex_formation
   YNR008W_folding [endoplasmic reticulum] -> r_2984_rvs_complex [cytoplasm]

2877. r_2985_fwd_complex_formation
   YNR008W_folding [endoplasmic reticulum] -> r_2985_fwd_complex [cytoplasm]

2878. r_2985_rvs_complex_formation
   YNR008W_folding [endoplasmic reticulum] -> r_2985_rvs_complex [cytoplasm]

2879. r_2986_fwd_complex_formation
   YNR008W_folding [endoplasmic reticulum] -> r_2986_fwd_complex [cytoplasm]

2880. r_2986_rvs_complex_formation
   YNR008W_folding [endoplasmic reticulum] -> r_2986_rvs_complex [cytoplasm]

2881. r_2987_fwd_complex_formation
   YNR008W_folding [endoplasmic reticulum] -> r_2987_fwd_complex [cytoplasm]

2882. r_2987_rvs_complex_formation
   YNR008W_folding [endoplasmic reticulum] -> r_2987_rvs_complex [cytoplasm]

2883. r_2988_fwd_complex_formation
   YNR008W_folding [endoplasmic reticulum] -> r_2988_fwd_complex [cytoplasm]

2884. r_2988_rvs_complex_formation
   YNR008W_folding [endoplasmic reticulum] -> r_2988_rvs_complex [cytoplasm]

2885. r_2989_fwd_complex_formation
   YNR008W_folding [endoplasmic reticulum] -> r_2989_fwd_complex [cytoplasm]

2886. r_2989_rvs_complex_formation
   YNR008W_folding [endoplasmic reticulum] -> r_2989_rvs_complex [cytoplasm]

2887. r_2990_fwd_complex_formation
   YNR008W_folding [endoplasmic reticulum] -> r_2990_fwd_complex [cytoplasm]

2888. r_2990_rvs_complex_formation
   YNR008W_folding [endoplasmic reticulum] -> r_2990_rvs_complex [cytoplasm]

2889. r_2991_fwd_complex_formation
   YNR008W_folding [endoplasmic reticulum] -> r_2991_fwd_complex [cytoplasm]

2890. r_2991_rvs_complex_formation
   YNR008W_folding [endoplasmic reticulum] -> r_2991_rvs_complex [cytoplasm]

2891. r_2992_fwd_complex_formation
   YNR008W_folding [endoplasmic reticulum] -> r_2992_fwd_complex [cytoplasm]

2892. r_2992_rvs_complex_formation
   YNR008W_folding [endoplasmic reticulum] -> r_2992_rvs_complex [cytoplasm]

2893. r_2993_fwd_complex_formation
   YNR008W_folding [endoplasmic reticulum] -> r_2993_fwd_complex [cytoplasm]

2894. r_2993_rvs_complex_formation
   YNR008W_folding [endoplasmic reticulum] -> r_2993_rvs_complex [cytoplasm]

2895. r_2994_fwd_complex_formation
   YNR008W_folding [endoplasmic reticulum] -> r_2994_fwd_complex [cytoplasm]

2896. r_2994_rvs_complex_formation
   YNR008W_folding [endoplasmic reticulum] -> r_2994_rvs_complex [cytoplasm]

2897. r_2995_fwd_complex_formation
   YNR008W_folding [endoplasmic reticulum] -> r_2995_fwd_complex [cytoplasm]

2898. r_2995_rvs_complex_formation
   YNR008W_folding [endoplasmic reticulum] -> r_2995_rvs_complex [cytoplasm]

2899. r_2996_fwd_complex_formation
   YNR008W_folding [endoplasmic reticulum] -> r_2996_fwd_complex [cytoplasm]

2900. r_2996_rvs_complex_formation
   YNR008W_folding [endoplasmic reticulum] -> r_2996_rvs_complex [cytoplasm]

2901. r_2997_fwd_complex_formation
   YNR008W_folding [endoplasmic reticulum] -> r_2997_fwd_complex [cytoplasm]

2902. r_2997_rvs_complex_formation
   YNR008W_folding [endoplasmic reticulum] -> r_2997_rvs_complex [cytoplasm]

2903. r_2998_fwd_complex_formation
   YNR008W_folding [endoplasmic reticulum] -> r_2998_fwd_complex [cytoplasm]

2904. r_2998_rvs_complex_formation
   YNR008W_folding [endoplasmic reticulum] -> r_2998_rvs_complex [cytoplasm]

2905. r_2999_fwd_complex_formation
   YNR008W_folding [endoplasmic reticulum] -> r_2999_fwd_complex [cytoplasm]

2906. r_2999_rvs_complex_formation
   YNR008W_folding [endoplasmic reticulum] -> r_2999_rvs_complex [cytoplasm]

2907. r_3000_fwd_complex_formation
   YNR008W_folding [endoplasmic reticulum] -> r_3000_fwd_complex [cytoplasm]

2908. r_3000_rvs_complex_formation
   YNR008W_folding [endoplasmic reticulum] -> r_3000_rvs_complex [cytoplasm]

2909. r_3001_fwd_complex_formation
   YNR008W_folding [endoplasmic reticulum] -> r_3001_fwd_complex [cytoplasm]

2910. r_3001_rvs_complex_formation
   YNR008W_folding [endoplasmic reticulum] -> r_3001_rvs_complex [cytoplasm]

2911. r_3002_fwd_complex_formation
   YNR008W_folding [endoplasmic reticulum] -> r_3002_fwd_complex [cytoplasm]

2912. r_3002_rvs_complex_formation
   YNR008W_folding [endoplasmic reticulum] -> r_3002_rvs_complex [cytoplasm]

2913. r_3003_fwd_complex_formation
   YNR008W_folding [endoplasmic reticulum] -> r_3003_fwd_complex [cytoplasm]

2914. r_3003_rvs_complex_formation
   YNR008W_folding [endoplasmic reticulum] -> r_3003_rvs_complex [cytoplasm]

2915. r_3004_fwd_complex_formation
   YNR008W_folding [endoplasmic reticulum] -> r_3004_fwd_complex [cytoplasm]

2916. r_3004_rvs_complex_formation
   YNR008W_folding [endoplasmic reticulum] -> r_3004_rvs_complex [cytoplasm]

2917. r_3005_fwd_complex_formation
   YNR008W_folding [endoplasmic reticulum] -> r_3005_fwd_complex [cytoplasm]

2918. r_3005_rvs_complex_formation
   YNR008W_folding [endoplasmic reticulum] -> r_3005_rvs_complex [cytoplasm]

2919. r_3006_fwd_complex_formation
   YNR008W_folding [endoplasmic reticulum] -> r_3006_fwd_complex [cytoplasm]

2920. r_3006_rvs_complex_formation
   YNR008W_folding [endoplasmic reticulum] -> r_3006_rvs_complex [cytoplasm]

2921. r_3007_fwd_complex_formation
   YNR008W_folding [endoplasmic reticulum] -> r_3007_fwd_complex [cytoplasm]

2922. r_3007_rvs_complex_formation
   YNR008W_folding [endoplasmic reticulum] -> r_3007_rvs_complex [cytoplasm]

2923. r_3008_fwd_complex_formation
   YNR008W_folding [endoplasmic reticulum] -> r_3008_fwd_complex [cytoplasm]

2924. r_3008_rvs_complex_formation
   YNR008W_folding [endoplasmic reticulum] -> r_3008_rvs_complex [cytoplasm]

2925. r_3009_fwd_complex_formation
   YNR008W_folding [endoplasmic reticulum] -> r_3009_fwd_complex [cytoplasm]

2926. r_3009_rvs_complex_formation
   YNR008W_folding [endoplasmic reticulum] -> r_3009_rvs_complex [cytoplasm]

2927. r_3010_fwd_complex_formation
   YNR008W_folding [endoplasmic reticulum] -> r_3010_fwd_complex [cytoplasm]

2928. r_3010_rvs_complex_formation
   YNR008W_folding [endoplasmic reticulum] -> r_3010_rvs_complex [cytoplasm]

2929. r_3011_fwd_complex_formation
   YNR008W_folding [endoplasmic reticulum] -> r_3011_fwd_complex [cytoplasm]

2930. r_3011_rvs_complex_formation
   YNR008W_folding [endoplasmic reticulum] -> r_3011_rvs_complex [cytoplasm]

2931. r_3082_complex_formation
   YPL268W_folding [nucleus] -> r_3082_complex [cytoplasm]

2932. r_3083_complex_formation
   YPL268W_folding [nucleus] -> r_3083_complex [cytoplasm]

2933. r_3084_complex_formation
   YPL268W_folding [nucleus] -> r_3084_complex [cytoplasm]

2934. r_3085_complex_formation
   YPL268W_folding [nucleus] -> r_3085_complex [cytoplasm]

2935. r_3086_complex_formation
   YPL268W_folding [nucleus] -> r_3086_complex [cytoplasm]

2936. r_3087_complex_formation
   YPL268W_folding [nucleus] -> r_3087_complex [cytoplasm]

2937. r_3088_complex_formation
   YPL268W_folding [nucleus] -> r_3088_complex [cytoplasm]

2938. r_3089_complex_formation
   YPL268W_folding [nucleus] -> r_3089_complex [cytoplasm]

2939. r_3090_complex_formation
   YPL268W_folding [nucleus] -> r_3090_complex [cytoplasm]

2940. r_3091_complex_formation
   YPL268W_folding [nucleus] -> r_3091_complex [cytoplasm]

2941. r_3092_complex_formation
   YPL268W_folding [nucleus] -> r_3092_complex [cytoplasm]

2942. r_3093_complex_formation
   YPL268W_folding [nucleus] -> r_3093_complex [cytoplasm]

2943. r_3094_complex_formation
   YPL268W_folding [nucleus] -> r_3094_complex [cytoplasm]

2944. r_3095_complex_formation
   YPL268W_folding [nucleus] -> r_3095_complex [cytoplasm]

2945. r_3096_complex_formation
   YPL268W_folding [nucleus] -> r_3096_complex [cytoplasm]

2946. r_3097_complex_formation
   YPL268W_folding [nucleus] -> r_3097_complex [cytoplasm]

2947. r_3098_complex_formation
   YPL206C_folding [mitochondrion] -> r_3098_complex [cytoplasm]

2948. r_3099_complex_formation
   YPL206C_folding [mitochondrion] -> r_3099_complex [cytoplasm]

2949. r_3100_complex_formation
   YPL206C_folding [mitochondrion] -> r_3100_complex [cytoplasm]

2950. r_3101_complex_formation
   YPL206C_folding [mitochondrion] -> r_3101_complex [cytoplasm]

2951. r_3102_complex_formation
   YPL206C_folding [mitochondrion] -> r_3102_complex [cytoplasm]

2952. r_3103_complex_formation
   YPL206C_folding [mitochondrion] -> r_3103_complex [cytoplasm]

2953. r_3240_complex_formation
   YER037W_folding [nucleus] -> r_3240_complex [cytoplasm]

2954. r_3241_complex_formation
   YER037W_folding [nucleus] -> r_3241_complex [cytoplasm]

2955. r_3242_complex_formation
   YER037W_folding [nucleus] -> r_3242_complex [cytoplasm]

2956. r_3243_complex_formation
   YER037W_folding [nucleus] -> r_3243_complex [cytoplasm]

2957. r_3252_2_complex_formation
   YLL012W_folding [lipid particle] -> r_3252_2_complex [cytoplasm]

2958. r_3253_2_complex_formation
   YLL012W_folding [lipid particle] -> r_3253_2_complex [cytoplasm]

2959. r_3254_complex_formation
   YLL012W_folding [lipid particle] -> r_3254_complex [cytoplasm]

2960. r_3255_complex_formation
   YLL012W_folding [lipid particle] -> r_3255_complex [cytoplasm]

2961. r_3256_complex_formation
   YLL012W_folding [lipid particle] -> r_3256_complex [cytoplasm]

2962. r_3257_complex_formation
   YLL012W_folding [lipid particle] -> r_3257_complex [cytoplasm]

2963. r_3258_complex_formation
   YLL012W_folding [lipid particle] -> r_3258_complex [cytoplasm]

2964. r_3259_complex_formation
   YLL012W_folding [lipid particle] -> r_3259_complex [cytoplasm]

2965. r_3260_complex_formation
   YLL012W_folding [lipid particle] -> r_3260_complex [cytoplasm]

2966. r_3261_complex_formation
   YLL012W_folding [lipid particle] -> r_3261_complex [cytoplasm]

2967. r_3264_1_complex_formation
   YBR204C_folding [lipid particle] -> r_3264_1_complex [cytoplasm]

2968. r_3264_3_complex_formation
   YMR313C_folding [lipid particle] -> r_3264_3_complex [cytoplasm]

2969. r_3265_1_complex_formation
   YBR204C_folding [lipid particle] -> r_3265_1_complex [cytoplasm]

2970. r_3265_3_complex_formation
   YMR313C_folding [lipid particle] -> r_3265_3_complex [cytoplasm]

2971. r_3266_1_complex_formation
   YBR204C_folding [lipid particle] -> r_3266_1_complex [cytoplasm]

2972. r_3266_3_complex_formation
   YMR313C_folding [lipid particle] -> r_3266_3_complex [cytoplasm]

2973. r_3267_1_complex_formation
   YBR204C_folding [lipid particle] -> r_3267_1_complex [cytoplasm]

2974. r_3267_3_complex_formation
   YMR313C_folding [lipid particle] -> r_3267_3_complex [cytoplasm]

2975. r_3268_1_complex_formation
   YBR204C_folding [lipid particle] -> r_3268_1_complex [cytoplasm]

2976. r_3268_3_complex_formation
   YMR313C_folding [lipid particle] -> r_3268_3_complex [cytoplasm]

2977. r_3269_1_complex_formation
   YBR204C_folding [lipid particle] -> r_3269_1_complex [cytoplasm]

2978. r_3269_3_complex_formation
   YMR313C_folding [lipid particle] -> r_3269_3_complex [cytoplasm]

2979. r_3270_1_complex_formation
   YBR204C_folding [lipid particle] -> r_3270_1_complex [cytoplasm]

2980. r_3270_3_complex_formation
   YMR313C_folding [lipid particle] -> r_3270_3_complex [cytoplasm]

2981. r_3271_1_complex_formation
   YBR204C_folding [lipid particle] -> r_3271_1_complex [cytoplasm]

2982. r_3271_3_complex_formation
   YMR313C_folding [lipid particle] -> r_3271_3_complex [cytoplasm]

2983. r_3272_1_complex_formation
   YBR204C_folding [lipid particle] -> r_3272_1_complex [cytoplasm]

2984. r_3272_3_complex_formation
   YMR313C_folding [lipid particle] -> r_3272_3_complex [cytoplasm]

2985. r_3273_1_complex_formation
   YBR204C_folding [lipid particle] -> r_3273_1_complex [cytoplasm]

2986. r_3273_3_complex_formation
   YMR313C_folding [lipid particle] -> r_3273_3_complex [cytoplasm]

2987. r_3274_1_complex_formation
   YBR204C_folding [lipid particle] -> r_3274_1_complex [cytoplasm]

2988. r_3274_3_complex_formation
   YMR313C_folding [lipid particle] -> r_3274_3_complex [cytoplasm]

2989. r_3275_1_complex_formation
   YBR204C_folding [lipid particle] -> r_3275_1_complex [cytoplasm]

2990. r_3275_3_complex_formation
   YMR313C_folding [lipid particle] -> r_3275_3_complex [cytoplasm]

2991. r_3276_1_complex_formation
   YBR204C_folding [lipid particle] -> r_3276_1_complex [cytoplasm]

2992. r_3276_3_complex_formation
   YMR313C_folding [lipid particle] -> r_3276_3_complex [cytoplasm]

2993. r_3277_1_complex_formation
   YBR204C_folding [lipid particle] -> r_3277_1_complex [cytoplasm]

2994. r_3277_3_complex_formation
   YMR313C_folding [lipid particle] -> r_3277_3_complex [cytoplasm]

2995. r_3278_1_complex_formation
   YBR204C_folding [lipid particle] -> r_3278_1_complex [cytoplasm]

2996. r_3278_3_complex_formation
   YMR313C_folding [lipid particle] -> r_3278_3_complex [cytoplasm]

2997. r_3279_1_complex_formation
   YBR204C_folding [lipid particle] -> r_3279_1_complex [cytoplasm]

2998. r_3279_3_complex_formation
   YMR313C_folding [lipid particle] -> r_3279_3_complex [cytoplasm]

2999. r_3280_1_complex_formation
   YBR204C_folding [lipid particle] -> r_3280_1_complex [cytoplasm]

3000. r_3280_3_complex_formation
   YMR313C_folding [lipid particle] -> r_3280_3_complex [cytoplasm]

3001. r_3281_1_complex_formation
   YBR204C_folding [lipid particle] -> r_3281_1_complex [cytoplasm]

3002. r_3281_3_complex_formation
   YMR313C_folding [lipid particle] -> r_3281_3_complex [cytoplasm]

3003. r_3282_1_complex_formation
   YBR204C_folding [lipid particle] -> r_3282_1_complex [cytoplasm]

3004. r_3282_3_complex_formation
   YMR313C_folding [lipid particle] -> r_3282_3_complex [cytoplasm]

3005. r_3283_1_complex_formation
   YBR204C_folding [lipid particle] -> r_3283_1_complex [cytoplasm]

3006. r_3283_3_complex_formation
   YMR313C_folding [lipid particle] -> r_3283_3_complex [cytoplasm]

3007. r_3284_1_complex_formation
   YBR204C_folding [lipid particle] -> r_3284_1_complex [cytoplasm]

3008. r_3284_3_complex_formation
   YMR313C_folding [lipid particle] -> r_3284_3_complex [cytoplasm]

3009. r_3285_1_complex_formation
   YBR204C_folding [lipid particle] -> r_3285_1_complex [cytoplasm]

3010. r_3285_3_complex_formation
   YMR313C_folding [lipid particle] -> r_3285_3_complex [cytoplasm]

3011. r_3286_1_complex_formation
   YBR204C_folding [lipid particle] -> r_3286_1_complex [cytoplasm]

3012. r_3286_3_complex_formation
   YMR313C_folding [lipid particle] -> r_3286_3_complex [cytoplasm]

3013. r_3287_1_complex_formation
   YBR204C_folding [lipid particle] -> r_3287_1_complex [cytoplasm]

3014. r_3287_3_complex_formation
   YMR313C_folding [lipid particle] -> r_3287_3_complex [cytoplasm]

3015. r_3288_1_complex_formation
   YBR204C_folding [lipid particle] -> r_3288_1_complex [cytoplasm]

3016. r_3288_3_complex_formation
   YMR313C_folding [lipid particle] -> r_3288_3_complex [cytoplasm]

3017. r_3289_1_complex_formation
   YBR204C_folding [lipid particle] -> r_3289_1_complex [cytoplasm]

3018. r_3289_3_complex_formation
   YMR313C_folding [lipid particle] -> r_3289_3_complex [cytoplasm]

3019. r_3290_1_complex_formation
   YBR204C_folding [lipid particle] -> r_3290_1_complex [cytoplasm]

3020. r_3290_3_complex_formation
   YMR313C_folding [lipid particle] -> r_3290_3_complex [cytoplasm]

3021. r_3291_1_complex_formation
   YBR204C_folding [lipid particle] -> r_3291_1_complex [cytoplasm]

3022. r_3291_3_complex_formation
   YMR313C_folding [lipid particle] -> r_3291_3_complex [cytoplasm]

3023. r_3292_1_complex_formation
   YBR204C_folding [lipid particle] -> r_3292_1_complex [cytoplasm]

3024. r_3292_3_complex_formation
   YMR313C_folding [lipid particle] -> r_3292_3_complex [cytoplasm]

3025. r_3293_1_complex_formation
   YBR204C_folding [lipid particle] -> r_3293_1_complex [cytoplasm]

3026. r_3293_3_complex_formation
   YMR313C_folding [lipid particle] -> r_3293_3_complex [cytoplasm]

3027. r_3294_1_complex_formation
   YBR204C_folding [lipid particle] -> r_3294_1_complex [cytoplasm]

3028. r_3294_3_complex_formation
   YMR313C_folding [lipid particle] -> r_3294_3_complex [cytoplasm]

3029. r_3295_1_complex_formation
   YBR204C_folding [lipid particle] -> r_3295_1_complex [cytoplasm]

3030. r_3295_3_complex_formation
   YMR313C_folding [lipid particle] -> r_3295_3_complex [cytoplasm]

3031. r_3296_complex_formation
   YMR313C_folding [lipid particle] -> r_3296_complex [cytoplasm]

3032. r_3297_2_complex_formation
   YMR313C_folding [lipid particle] -> r_3297_2_complex [cytoplasm]

3033. r_3298_complex_formation
   YMR313C_folding [lipid particle] -> r_3298_complex [cytoplasm]

3034. r_3299_complex_formation
   YMR313C_folding [lipid particle] -> r_3299_complex [cytoplasm]

3035. r_3300_complex_formation
   YMR313C_folding [lipid particle] -> r_3300_complex [cytoplasm]

3036. r_3301_complex_formation
   YMR313C_folding [lipid particle] -> r_3301_complex [cytoplasm]

3037. r_3302_complex_formation
   YMR313C_folding [lipid particle] -> r_3302_complex [cytoplasm]

3038. r_3303_complex_formation
   YMR313C_folding [lipid particle] -> r_3303_complex [cytoplasm]

3039. r_3304_complex_formation
   YDR058C_folding [mitochondrion] -> r_3304_complex [cytoplasm]

3040. r_3305_complex_formation
   YDR058C_folding [mitochondrion] -> r_3305_complex [cytoplasm]

3041. r_3306_complex_formation
   YDR058C_folding [mitochondrion] -> r_3306_complex [cytoplasm]

3042. r_3307_complex_formation
   YDR058C_folding [mitochondrion] -> r_3307_complex [cytoplasm]

3043. r_3308_complex_formation
   YKL094W_folding [endoplasmic reticulum] -> r_3308_complex [cytoplasm]

3044. r_3309_complex_formation
   YKL094W_folding [endoplasmic reticulum] -> r_3309_complex [cytoplasm]

3045. r_3310_complex_formation
   YKL094W_folding [endoplasmic reticulum] -> r_3310_complex [cytoplasm]

3046. r_3311_complex_formation
   YKL094W_folding [endoplasmic reticulum] -> r_3311_complex [cytoplasm]

3047. r_3312_complex_formation
   YMR313C_folding [lipid particle] -> r_3312_complex [cytoplasm]

3048. r_3313_complex_formation
   YMR313C_folding [lipid particle] -> r_3313_complex [cytoplasm]

3049. r_3314_complex_formation
   YMR313C_folding [lipid particle] -> r_3314_complex [cytoplasm]

3050. r_3315_complex_formation
   YMR313C_folding [lipid particle] -> r_3315_complex [cytoplasm]

3051. r_3680_fwd_complex_formation
   YHR002W_folding [mitochondrion] -> r_3680_fwd_complex [cytoplasm]

3052. r_3680_rvs_complex_formation
   YHR002W_folding [mitochondrion] -> r_3680_rvs_complex [cytoplasm]

3053. r_3821_fwd_complex_formation
   YAL026C_folding [Golgi] -> r_3821_fwd_complex [cytoplasm]

3054. r_3821_rvs_complex_formation
   YAL026C_folding [Golgi] -> r_3821_rvs_complex [cytoplasm]

3055. r_3822_fwd_complex_formation
   YAL026C_folding [Golgi] -> r_3822_fwd_complex [cytoplasm]

3056. r_3822_rvs_complex_formation
   YAL026C_folding [Golgi] -> r_3822_rvs_complex [cytoplasm]

3057. r_3823_fwd_complex_formation
   YAL026C_folding [Golgi] -> r_3823_fwd_complex [cytoplasm]

3058. r_3823_rvs_complex_formation
   YAL026C_folding [Golgi] -> r_3823_rvs_complex [cytoplasm]

3059. r_3824_fwd_complex_formation
   YAL026C_folding [Golgi] -> r_3824_fwd_complex [cytoplasm]

3060. r_3824_rvs_complex_formation
   YAL026C_folding [Golgi] -> r_3824_rvs_complex [cytoplasm]

3061. r_3825_fwd_complex_formation
   YAL026C_folding [Golgi] -> r_3825_fwd_complex [cytoplasm]

3062. r_3825_rvs_complex_formation
   YAL026C_folding [Golgi] -> r_3825_rvs_complex [cytoplasm]

3063. r_3826_fwd_complex_formation
   YAL026C_folding [Golgi] -> r_3826_fwd_complex [cytoplasm]

3064. r_3826_rvs_complex_formation
   YAL026C_folding [Golgi] -> r_3826_rvs_complex [cytoplasm]

3065. r_3827_fwd_complex_formation
   YAL026C_folding [Golgi] -> r_3827_fwd_complex [cytoplasm]

3066. r_3827_rvs_complex_formation
   YAL026C_folding [Golgi] -> r_3827_rvs_complex [cytoplasm]

3067. r_3828_fwd_complex_formation
   YAL026C_folding [Golgi] -> r_3828_fwd_complex [cytoplasm]

3068. r_3828_rvs_complex_formation
   YAL026C_folding [Golgi] -> r_3828_rvs_complex [cytoplasm]

3069. r_3885_fwd_complex_formation
   YAL026C_folding [Golgi] -> r_3885_fwd_complex [cytoplasm]

3070. r_3885_rvs_complex_formation
   YAL026C_folding [Golgi] -> r_3885_rvs_complex [cytoplasm]

3071. r_3886_fwd_complex_formation
   YAL026C_folding [Golgi] -> r_3886_fwd_complex [cytoplasm]

3072. r_3886_rvs_complex_formation
   YAL026C_folding [Golgi] -> r_3886_rvs_complex [cytoplasm]

3073. r_3887_fwd_complex_formation
   YAL026C_folding [Golgi] -> r_3887_fwd_complex [cytoplasm]

3074. r_3887_rvs_complex_formation
   YAL026C_folding [Golgi] -> r_3887_rvs_complex [cytoplasm]

3075. r_3888_fwd_complex_formation
   YAL026C_folding [Golgi] -> r_3888_fwd_complex [cytoplasm]

3076. r_3888_rvs_complex_formation
   YAL026C_folding [Golgi] -> r_3888_rvs_complex [cytoplasm]

3077. r_3889_fwd_complex_formation
   YAL026C_folding [Golgi] -> r_3889_fwd_complex [cytoplasm]

3078. r_3889_rvs_complex_formation
   YAL026C_folding [Golgi] -> r_3889_rvs_complex [cytoplasm]

3079. r_3890_fwd_complex_formation
   YAL026C_folding [Golgi] -> r_3890_fwd_complex [cytoplasm]

3080. r_3890_rvs_complex_formation
   YAL026C_folding [Golgi] -> r_3890_rvs_complex [cytoplasm]

3081. r_3891_fwd_complex_formation
   YAL026C_folding [Golgi] -> r_3891_fwd_complex [cytoplasm]

3082. r_3891_rvs_complex_formation
   YAL026C_folding [Golgi] -> r_3891_rvs_complex [cytoplasm]

3083. r_3892_fwd_complex_formation
   YAL026C_folding [Golgi] -> r_3892_fwd_complex [cytoplasm]

3084. r_3892_rvs_complex_formation
   YAL026C_folding [Golgi] -> r_3892_rvs_complex [cytoplasm]

3085. r_3959_fwd_complex_formation
   YBR192W_folding [mitochondrion] -> r_3959_fwd_complex [cytoplasm]

3086. r_3959_rvs_complex_formation
   YBR192W_folding [mitochondrion] -> r_3959_rvs_complex [cytoplasm]

3087. r_3960_fwd_complex_formation
   YBR192W_folding [mitochondrion] -> r_3960_fwd_complex [cytoplasm]

3088. r_3960_rvs_complex_formation
   YBR192W_folding [mitochondrion] -> r_3960_rvs_complex [cytoplasm]

3089. r_3961_1_fwd_complex_formation
   YER053C_folding [mitochondrion] -> r_3961_1_fwd_complex [cytoplasm]

3090. r_3961_1_rvs_complex_formation
   YER053C_folding [mitochondrion] -> r_3961_1_rvs_complex [cytoplasm]

3091. r_3961_2_fwd_complex_formation
   YJR077C_folding [mitochondrion] -> r_3961_2_fwd_complex [cytoplasm]

3092. r_3961_2_rvs_complex_formation
   YJR077C_folding [mitochondrion] -> r_3961_2_rvs_complex [cytoplasm]

3093. r_3961_3_fwd_complex_formation
   YLR348C_folding [mitochondrion] -> r_3961_3_fwd_complex [cytoplasm]

3094. r_3961_3_rvs_complex_formation
   YLR348C_folding [mitochondrion] -> r_3961_3_rvs_complex [cytoplasm]

3095. r_4152_1_fwd_complex_formation
   YAL039C_folding [mitochondrion] -> r_4152_1_fwd_complex [cytoplasm]

3096. r_4152_1_rvs_complex_formation
   YAL039C_folding [mitochondrion] -> r_4152_1_rvs_complex [cytoplasm]

3097. r_4152_2_fwd_complex_formation
   YKL087C_folding [mitochondrion] -> r_4152_2_fwd_complex [cytoplasm]

3098. r_4152_2_rvs_complex_formation
   YKL087C_folding [mitochondrion] -> r_4152_2_rvs_complex [cytoplasm]

3099. r_4155_complex_formation
   YBL080C_folding [mitochondrion] -> r_4155_complex [cytoplasm]

3100. r_4158_fwd_complex_formation
   2 YBR046C_folding [nucleus] -> r_4158_fwd_complex [cytoplasm]

3101. r_4158_rvs_complex_formation
   2 YBR046C_folding [nucleus] -> r_4158_rvs_complex [cytoplasm]